# Cardiolipin Biosynthesis CL(13:0/i-14:0/a-17:0/22:0) (SMP0197567)

Organism: Homo sapiens
Category: Metabolite Pathway / Metabolic

## Summary
Cardiolipin (CL) is an important component of the inner mitochondrial membrane where it constitutes about 20% of the total lipid composition. It is essential for the optimal function of numerous enzymes that are involved in mitochondrial energy metabolism (Wikipedia). Cardiolipin biosynthesis occurs mainly in the mitochondria, but there also exists an alternative synthesis route for CDP-diacylglycerol that takes place in the endoplasmic reticulum. This second route may supplement this pathway. All membrane-localized enzymes are coloured dark green in the image. First, dihydroxyacetone phosphate (or glycerone phosphate) from glycolysis is used by the cytosolic enzyme glycerol-3-phosphate dehydrogenase [NAD(+)] to synthesize sn-glycerol 3-phosphate. Second, the mitochondrial outer membrane enzyme glycerol-3-phosphate acyltransferase esterifies an acyl-group to the sn-1 position of sn-glycerol 3-phosphate to form 1-acyl-sn-glycerol 3-phosphate (lysophosphatidic acid or LPA). Third, the enzyme 1-acyl-sn-glycerol-3-phosphate acyltransferase converts LPA into phosphatidic acid (PA or 1,2-diacyl-sn-glycerol 3-phosphate) by esterifying an acyl-group to the sn-2 position of the glycerol backbone. PA is then transferred to the inner mitochondrial membrane to continue cardiolipin synthesis. Fourth, magnesium-dependent phosphatidate cytidylyltransferase catalyzes the conversion of PA into CDP-diacylglycerol. Fifth, CDP-diacylglycerol--glycerol-3-phosphate 3-phosphatidyltransferase synthesizes phosphatidylglycerophosphate (PGP). Sixth, phosphatidylglycerophosphatase and protein-tyrosine phosphatase dephosphorylates PGP to form phosphatidylglycerol (PG). Last, cardiolipin synthase catalyzes the synthesis of cardiolipin by transferring a phosphatidyl group from a second CDP-diacylglycerol to PG. It requires a divalent metal cation cofactor.

## References
PMID 16678169, PMID 21173190, PMID 22409430, PMID 18238778, PMID 16460752, PMID 24549054, PMID 7772607, PMID 14702039, PMID 17974005